molybdenum cofactor biosynthesis in Lawsonella clevelandensis
Subsystem of 1528099.0 (lanl/friendlyNets), a genome-scale metabolic model of Lawsonella clevelandensis. It holds 3 reactions and 3 genes.
The model file names no subsystems; reactions are grouped by the subsystem or pathway that their identifiers have in BiGG, VMH, KEGG or MetaCyc, so a group may be only a fragment of its pathway.

1. adenylyltransferase and sulfurtransferase MOCS3 (rxn21729_c0), EC 2.7.7.80
   Carboxyadenylated-MPT-synthases + PPi -> MPT-Synthases + ATP  (cytosol)
   Genes: VHO01346.1

2. ATP:molybdopterin adenylyltransferase (rxn16574_c0), EC 2.7.7.75
   Molybdopterin + ATP <-> PPi + 5'-O-{[({[(5aR,8R,9aR)-2-amino-4-oxo-6-sulfanyl-7-sulfido-3,5,5a,8,9a,10-hexahydro-4H-pyrano[3,2-g]pteridin-8-yl]methoxy}phosphinato)oxy]phosphinato}adenosine  (cytosol)
   Genes: VHO00071.1

3. adenylyl-molybdopterin:molybdate molybdate transferase (AMP-forming) (rxn16583_c0), EC 2.10.1.1
   Molybdate + 5'-O-{[({[(5aR,8R,9aR)-2-amino-4-oxo-6-sulfanyl-7-sulfido-3,5,5a,8,9a,10-hexahydro-4H-pyrano[3,2-g]pteridin-8-yl]methoxy}phosphinato)oxy]phosphinato}adenosine + H+ -> Mo-molybdopterin + H2O + AMP  (cytosol)
   Genes: VHO00054.1